Bile acid metabolism in Salmonella enterica subsp enterica serovar Pomona str ATCC 10729
Subsystem of AGORA2 Salmonella enterica subsp enterica serovar Pomona str ATCC 10729, a genome-scale metabolic model of Salmonella enterica subsp enterica serovar Pomona str ATCC 10729, version 2.01. It holds 3 reactions and 2 genes.

1. Glycodeoxycholate hydrolysis by bile salt hydrolase (EC 3.5.1.24), periplasmatic (GDCABSHepp)
   Glycodeoxycholic Acid + Water => deoxycholic acid + Glycine + proton  (periplasm)

2. rxn03289 (HC01459OR)
   3alpha,7alpha,12alpha,24-Tetrahydroxy-5beta-cholestanoyl-CoA + Nicotinamide adenine dinucleotide <=> 3alpha,7alpha,12alpha-trihydroxy-24-oxo-5beta-cholestan-26-oyl-CoA(4-) + proton + Nicotinamide adenine dinucleotide - reduced  (cytosol)
   Genes: SEEPO729_RS06850 or SEEPO729_RS22085

3. Taurodeoxycholate hydrolysis by bile salt hydrolase (EC 3.5.1.24), periplasmatic (TDCABSHepp)
   Water + Taurodeoxycholic acid => deoxycholic acid + Taurine  (periplasm)

Genes: SEEPO729_RS06850, SEEPO729_RS22085